NP_bin_6_pep (JianfengLiu1/Biohydrogen_GEMs_iMeta): Starch and sucrose metabolism
Organism: an organism or community that the file does not name
3 reactions and 3 genes.
The model file names no subsystems; reactions are grouped by the subsystem or pathway that their identifiers have in BiGG, VMH, KEGG or MetaCyc, so a group may be only a fragment of its pathway.

1. Beta-glucosidase (BGLA), EC 3.2.1.21, 3.2.1.74
   Cellobiose + H2O <-> 2 D-Glucose  (cytosol)
   Genes: NP_bin_6_GM001378

2. Maltose phosphorylase (MPL), EC 2.4.1.8
   Maltose + Phosphate -> Beta D Glucose 1 phosphate + D-Glucose  (cytosol)
   Genes: NP_bin_6_GM000178

3. PGMT_2
   Beta D Glucose 1 phosphate -> D-Glucose 6-phosphate  (cytosol)
   Genes: NP_bin_6_GM000179

Genes: NP_bin_6_GM001378, NP_bin_6_GM000178, NP_bin_6_GM000179